EMBL GEMs Ruminococcus faecis JCM 15917: Galactose metabolism
Organism: Ruminococcus faecis JCM 15917
4 reactions and 2 genes.
The model file names no subsystems; reactions are grouped by the subsystem or pathway that their identifiers have in BiGG, VMH, KEGG or MetaCyc, so a group may be only a fragment of its pathway.

1. Galactose 1 phosphate uridylyltransferase (GALT), EC 2.7.7.64
   Alpha-D-Galactose 1-phosphate + H+ + UTP ⇌ Diphosphate + UDPgalactose  (cytosol)

2. Raffinose galactohydrolase (RAFGH), EC 3.2.1.22
   H2O + Raffinose → D-Galactose + Sucrose  (cytosol)
   Genes: WP_054751893.1

3. Beta-glucuronidase (tryptophanyl) (GLCAASE3)
   H2O + Tryptophanyl-beta-D-glucuronide → D-Glucuronate + H+ + L-Tryptophan  (cytosol)
   Genes: WP_083475135.1

4. Glucuronosyltransferase (tryptophanyl) (GLCURT)
   L-Tryptophan + UDP-D-glucuronate ⇌ UDP + Tryptophanyl-beta-D-glucuronide  (cytosol)